One subsystem of Path2Models BMID000000141530, a genome-scale metabolic model of Arthrobacter chlorophenolicus (strain A6 / ATCC 700700 / DSM 12829 / JCM 12360): 18 reactions and 28 genes.
The model assigns no subsystems; reactions are grouped by the KEGG pathway of their KEGG reaction, so a group may be only a fragment of its pathway. Arrows are two-way because the pipeline did not curate directions.

1. 6-phospho-D-gluconate:NADP+ 2-oxidoreductase (decarboxylating), EC 1.1.1.-, 1.1.1.44
   CO(2) + D-ribulose 5-phosphate(2-) + NADPH <=> 6-phosphonatooxy-D-gluconate + NADP(+)  (intracellular)
   Genes: Achl_0003 or Achl_2197 or MetaCyc_GH1A_3_MONOMER or MetaCyc_GH1A_509_MONOMER or MetaCyc_GH1A_3390_MONOMER or MetaCyc_GH1A_99_MONOMER or MetaCyc_GH1A_2241_MONOMER

2. 6-phospho-D-gluconate:NADP+ 2-oxidoreductase, EC 1.1.1.43
   H(+) + 6-phospho-2-dehydro-D-gluconate(3-) + NADPH <=> 6-phosphonatooxy-D-gluconate + NADP(+)  (intracellular)
   Genes: MetaCyc_GH1A_99_MONOMER

3. D-glucose-6-phosphate:NADP+ 1-oxidoreductase, EC 1.1.1.49
   H(+) + 6-O-phosphono-D-glucono-1,5-lactone + NADPH <=> NADP(+) + beta-D-glucose 6-phosphate(2-)  (intracellular)
   Genes: Achl_1835 or Achl_2230 or Achl_4518 or MetaCyc_GH1A_1872_MONOMER or MetaCyc_GH1A_2275_MONOMER or MetaCyc_GH1A_4622_MONOMER

4. Isocitrate:NADP+ oxidoreductase (decarboxylating), EC 1.1.1.42
   CO(2) + 2-oxoglutarate + NADPH <=> NADP(+) + isocitrate(3-)  (intracellular)
   Genes: Achl_1170

5. glutathione:NADP+ oxidoreductase, EC 1.6.4.2, 1.8.1.7
   H(+) + glutathione disulfide(2-) + NADPH <=> NADP(+) + 2 glutathione  (intracellular)
   Genes: Achl_1643 or MetaCyc_GH1A_1673_MONOMER

6. glutathione:hydrogen-peroxide oxidoreductase, EC 1.11.1.9
   hydrogen peroxide + 2 glutathione <=> glutathione disulfide(2-) + 2 H2O  (intracellular)
   Genes: Achl_0697 or MetaCyc_GH1A_706_MONOMER

7. glutathione:lipid-hydroperoxide oxidoreductase, EC 1.11.1.12
   lipid + glutathione disulfide(2-) + 2 H2O <=> alkyl hydroperoxide + 2 glutathione  (intracellular)
   Genes: MetaCyc_GH1A_706_MONOMER

8. glutathione gamma-glutamylaminopeptidase, EC 2.3.2.2, 3.4.11.4, 3.4.19.13
   H2O + glutathione <=> L-cysteinylglycine + L-glutamate  (intracellular)
   Genes: Achl_3760

9. L-cysteinylglycine dipeptidase, EC 3.4.11.1, 3.4.11.2, 3.4.11.23, 3.4.13.-, 3.4.13.18, 3.4.13.3
   H2O + L-cysteinylglycine <=> glycine + L-cysteine zwitterion  (intracellular)
   Genes: Achl_1880 or Achl_2164 or Achl_1607 or MetaCyc_GH1A_1637_MONOMER

10. L-glutamate:L-cysteine gamma-ligase (ADP-forming), EC 6.3.2.2
   H(+) + L-gamma-glutamyl-L-cysteinate(1-) + ADP + phosphate <=> ATP + L-cysteine zwitterion + L-glutamate  (intracellular)
   Genes: MetaCyc_GH1A_3077_MONOMER

11. (5-Glutamyl)-peptide:amino-acid 5-glutamyltransferase, EC 2.3.2.2
   H2O + R-S-Glutathione <=> H(+) + R-S-Cysteinylglycine + L-glutamate  (intracellular)
   Genes: Achl_3760

12. R04951, EC 3.4.11.1, 3.4.11.2, 3.4.11.23, 3.4.13.-
   H2O + R-S-Cysteinylglycine <=> S-alkyl-L-cysteine + glycine  (intracellular)
   Genes: Achl_1880 or Achl_2164 or Achl_1607

13. gamma-L-glutamyl-L-cysteine:glycine ligase (ADP-forming), EC 6.3.2.3
   H(+) + glutathione + ADP + phosphate <=> glycine + ATP + L-gamma-glutamyl-L-cysteinate(1-)  (intracellular)

14. 5-oxo-L-proline amidohydrolase (ATP-hydrolysing), EC 3.5.2.9
   2 H2O + ATP + 5-oxo-L-prolinate <=> H(+) + ADP + L-glutamate + phosphate  (intracellular)
   Genes: MetaCyc_GH1A_138_MONOMER

15. glutathione:L-amino-acid 5-glutamyltransferase, EC 2.3.2.2
   H(+) + an L-amino acid + glutathione <=> 5-L-glutamyl amino acid + L-cysteinylglycine  (intracellular)
   Genes: Achl_3760 or MetaCyc_GH1A_3825_MONOMER

16. (5-L-Glutamyl)-L-amino-acid 5-glutamyltransferase (cyclizing), EC 2.3.2.4
   H(+) + an L-amino acid + 5-oxo-L-prolinate <=> 5-L-glutamyl amino acid  (intracellular)

17. gamma-L-glutamyl-L-cysteinyl-glycine:spermidine ligase (ADP-forming), EC 6.3.1.8, 6.3.1.9
   H(+) + glutathionylspermidinium(2+) + ADP + phosphate <=> spermidine(3+) + ATP + glutathione  (intracellular)
   Genes: MetaCyc_GH1A_2811_MONOMER

18. S-adenosylmethioninamine:putrescine 3-aminopropyltransferase, EC 2.5.1.16
   H(+) + spermidine(3+) + 5'-S-methyl-5'-thioadenosine <=> putrescine + S-adenosylmethioninaminium  (intracellular)
   Genes: MetaCyc_GH1A_579_MONOMER

Subsystem: Glutathione metabolism